One subsystem of 556261.0 (lanl/friendlyNets), a genome-scale metabolic model of Clostridium sp. D5: 3 reactions and 3 genes.
The model file names no subsystems; reactions are grouped by the subsystem or pathway that their identifiers have in BiGG, VMH, KEGG or MetaCyc, so a group may be only a fragment of its pathway.

1. UDP-N-acetylmuramate:L-alanine ligase (ADP-forming), EC 6.3.2.8
   UDP-MurNAc + ATP + L-Alanine -> UDP-N-acetylmuramoyl-L-alanine + ADP + Phosphate + H+  (cytosol)
   Genes: EGB94062.1

2. UDP-N-acetylmuramoyl-L-alanine:D-glutamate ligase(ADP-forming), EC 6.3.2.9
   D-Glutamate + ATP + UDP-N-acetylmuramoyl-L-alanine -> ADP + Phosphate + H+ + UDP-N-acetylmuramoyl-L-alanyl-D-glutamate  (cytosol)
   Genes: EGB91379.1

3. glutamate racemase, EC 5.1.1.3
   L-Glutamate <-> D-Glutamate  (cytosol)
   Genes: EGB92832.1

Genes: EGB94062.1, EGB91379.1, EGB92832.1

Subsystem: D-Glutamine and D-glutamate metabolism